BH (cumbof/muODE): tetrahydrofolate biosynthesis II
Organism: an organism or community that the file does not name
4 reactions and 3 genes.

- ATP + L-Glutamate + 10-Formyltetrahydrofolate -> Phosphate + H+ + ADP + 10-Formyl-THF-L-glutamate in the cytosol. 10-Formyltetrahydrofolate:L-glutamate ligase (ADP-forming) (EC 6.3.2.12), encoded by CP136423_1_1298 or CP136423_1_2609.
- ABEE + 6-hydroxymethyl dihydropterin -> H2O + Dihydropteroate in the cytosol. 2-amino-4-hydroxy-6-hydroxymethyl-7,8-dihydropteridine:4-aminobenzoate 2-amino-4-hydroxydihydropteridine-6-methenyltransferase (EC 2.5.1.15), encoded by CP136423_1_2356.
- ATP + L-Glutamate + Dihydropteroate -> Phosphate + H+ + ADP + Dihydrofolate in the cytosol. 7,8-dihydropteroate:L-glutamate ligase (ADP-forming) (EC 6.3.2.12), encoded by CP136423_1_1298 or CP136423_1_2609.
- ABEE + 2-Amino-4-hydroxy-6-hydroxymethyl-7-8-dihydropteridinediphosphate -> PPi + H+ + Dihydropteroate in the cytosol. 2-amino-4-hydroxy-6-hydroxymethyl-7,8-dihydropteridine-diphosphate:4-aminobenzoate 2-amino-4-hydroxydihydropteridine-6-methenyltransferase (EC 2.5.1.15), encoded by CP136423_1_2356.